Metabolic pathways - Sporosarcina jeotgali (part 1 of 4)
KEGG pathway sjt01100
Organism: Sporosarcina jeotgali (Prokaryotes > Bacteria > Bacilli > Sporosarcina)
Genes are placed on KEGG's reference pathway by orthology. The organism may not use every step.
Only part of this genome's gene assignments is listed here.
Class: Pathway map

Fatty acid biosynthesis, elongation (module M00083, complete in this genome)
Step 1: Acetyl-[acyl-carrier protein] + Malonyl-[acyl-carrier protein] <=> Acetoacetyl-[acp]. Acetyl-[acyl-carrier protein] + Malonyl-[acyl-carrier protein] <=> Acetoacetyl-[acp] + CO2 + Acyl-carrier protein (R04355, EC 2.3.1.179). Catalysed by 3-oxoacyl-[acyl-carrier-protein] synthase II: fabF (PGH26_03825).
Step 2: Acetoacetyl-[acp] <=> (3R)-3-Hydroxybutanoyl-[acyl-carrier protein]. (3R)-3-Hydroxybutanoyl-[acyl-carrier protein] + NADP+ <=> Acetoacetyl-[acp] + NADPH + H+ (R04533, EC 1.1.1.100). Catalysed by 3-oxoacyl-[acyl-carrier protein] reductase: fabG (PGH26_15085).
Step 3: (3R)-3-Hydroxybutanoyl-[acyl-carrier protein] <=> But-2-enoyl-[acyl-carrier protein]. (3R)-3-Hydroxybutanoyl-[acyl-carrier protein] <=> But-2-enoyl-[acyl-carrier protein] + H2O (R04428, EC 4.2.1.59). Catalysed by 3-hydroxyacyl-[acyl-carrier-protein] dehydratase: fabZ (PGH26_01810).
Step 4: But-2-enoyl-[acyl-carrier protein] <=> Butyryl-[acp]. Reaction R04429 or R04430.
Step 5: Butyryl-[acp] + Malonyl-[acyl-carrier protein] <=> 3-Oxohexanoyl-[acp]. Butyryl-[acp] + Malonyl-[acyl-carrier protein] <=> 3-Oxohexanoyl-[acp] + CO2 + Acyl-carrier protein (R04952, EC 2.3.1.179). Catalysed by 3-oxoacyl-[acyl-carrier-protein] synthase II: fabF.
Step 6: 3-Oxohexanoyl-[acp] <=> (3R)-3-Hydroxyhexanoyl-[acyl-carrier protein]. (3R)-3-Hydroxyhexanoyl-[acyl-carrier protein] + NADP+ <=> 3-Oxohexanoyl-[acp] + NADPH + H+ (R04953, EC 1.1.1.100). Catalysed by 3-oxoacyl-[acyl-carrier protein] reductase: fabG.
Step 7: (3R)-3-Hydroxyhexanoyl-[acyl-carrier protein] <=> trans-Hex-2-enoyl-[acp]. (3R)-3-Hydroxyhexanoyl-[acyl-carrier protein] <=> trans-Hex-2-enoyl-[acp] + H2O (R04954, EC 4.2.1.59). Catalysed by 3-hydroxyacyl-[acyl-carrier-protein] dehydratase: fabZ.
Step 8: trans-Hex-2-enoyl-[acp] <=> Hexanoyl-[acp]. Reaction R04955 or R04956.
Step 9: Hexanoyl-[acp] + Malonyl-[acyl-carrier protein] <=> 3-Oxooctanoyl-[acp]. Hexanoyl-[acp] + Malonyl-[acyl-carrier protein] <=> 3-Oxooctanoyl-[acp] + CO2 + Acyl-carrier protein (R04957, EC 2.3.1.179). Catalysed by 3-oxoacyl-[acyl-carrier-protein] synthase II: fabF.
Step 10: 3-Oxooctanoyl-[acp] <=> (3R)-3-Hydroxyoctanoyl-[acyl-carrier protein]. (3R)-3-Hydroxyoctanoyl-[acyl-carrier protein] + NADP+ <=> 3-Oxooctanoyl-[acp] + NADPH + H+ (R04536, EC 1.1.1.100). Catalysed by 3-oxoacyl-[acyl-carrier protein] reductase: fabG.
Step 11: (3R)-3-Hydroxyoctanoyl-[acyl-carrier protein] <=> trans-Oct-2-enoyl-[acp]. (3R)-3-Hydroxyoctanoyl-[acyl-carrier protein] <=> trans-Oct-2-enoyl-[acp] + H2O (R04537, EC 4.2.1.59). Catalysed by 3-hydroxyacyl-[acyl-carrier-protein] dehydratase: fabZ.
Step 12: trans-Oct-2-enoyl-[acp] <=> Octanoyl-[acp]. Reaction R04958 or R04959.
Step 13: Octanoyl-[acp] + Malonyl-[acyl-carrier protein] <=> 3-Oxodecanoyl-[acp]. Octanoyl-[acp] + Malonyl-[acyl-carrier protein] <=> 3-Oxodecanoyl-[acp] + CO2 + Acyl-carrier protein (R04960, EC 2.3.1.179). Catalysed by 3-oxoacyl-[acyl-carrier-protein] synthase II: fabF.
Step 14: 3-Oxodecanoyl-[acp] <=> (3R)-3-Hydroxydecanoyl-[acyl-carrier protein]. (3R)-3-Hydroxydecanoyl-[acyl-carrier protein] + NADP+ <=> 3-Oxodecanoyl-[acp] + NADPH (R04534, EC 1.1.1.100). Catalysed by 3-oxoacyl-[acyl-carrier protein] reductase: fabG.
Step 15: (3R)-3-Hydroxydecanoyl-[acyl-carrier protein] <=> trans-Dec-2-enoyl-[acp]. (3R)-3-Hydroxydecanoyl-[acyl-carrier protein] <=> trans-Dec-2-enoyl-[acp] + H2O (R04535, EC 4.2.1.59). Catalysed by 3-hydroxyacyl-[acyl-carrier-protein] dehydratase: fabZ.
Step 16: trans-Dec-2-enoyl-[acp] <=> Decanoyl-[acp]. Reaction R04961 or R04962.
Step 17: Decanoyl-[acp] + Malonyl-[acyl-carrier protein] <=> 3-Oxododecanoyl-[acp]. Decanoyl-[acp] + Malonyl-[acyl-carrier protein] <=> 3-Oxododecanoyl-[acp] + CO2 + Acyl-carrier protein (R04963, EC 2.3.1.179). Catalysed by 3-oxoacyl-[acyl-carrier-protein] synthase II: fabF.
Step 18: 3-Oxododecanoyl-[acp] <=> (3R)-3-Hydroxydodecanoyl-[acyl-carrier protein]. (3R)-3-Hydroxydodecanoyl-[acyl-carrier protein] + NADP+ <=> 3-Oxododecanoyl-[acp] + NADPH + H+ (R04964, EC 1.1.1.100). Catalysed by 3-oxoacyl-[acyl-carrier protein] reductase: fabG.
Step 19: (3R)-3-Hydroxydodecanoyl-[acyl-carrier protein] <=> trans-Dodec-2-enoyl-[acp]. (3R)-3-Hydroxydodecanoyl-[acyl-carrier protein] <=> trans-Dodec-2-enoyl-[acp] + H2O (R04965, EC 4.2.1.59). Catalysed by 3-hydroxyacyl-[acyl-carrier-protein] dehydratase: fabZ.
Step 20: trans-Dodec-2-enoyl-[acp] <=> Dodecanoyl-[acyl-carrier protein]. Reaction R04724 or R04725.
Step 21: Dodecanoyl-[acyl-carrier protein] + Malonyl-[acyl-carrier protein] <=> 3-Oxotetradecanoyl-[acp]. Dodecanoyl-[acyl-carrier protein] + Malonyl-[acyl-carrier protein] <=> 3-Oxotetradecanoyl-[acp] + CO2 + Acyl-carrier protein (R04726, EC 2.3.1.179). Catalysed by 3-oxoacyl-[acyl-carrier-protein] synthase II: fabF.
Step 22: 3-Oxotetradecanoyl-[acp] <=> (3R)-3-Hydroxytetradecanoyl-[acyl-carrier protein]. (3R)-3-Hydroxytetradecanoyl-[acyl-carrier protein] + NADP+ <=> 3-Oxotetradecanoyl-[acp] + NADPH + H+ (R04566, EC 1.1.1.100). Catalysed by 3-oxoacyl-[acyl-carrier protein] reductase: fabG.
Step 23: (3R)-3-Hydroxytetradecanoyl-[acyl-carrier protein] <=> trans-Tetradec-2-enoyl-[acp]. (3R)-3-Hydroxytetradecanoyl-[acyl-carrier protein] <=> trans-Tetradec-2-enoyl-[acp] + H2O (R04568, EC 4.2.1.59). Catalysed by 3-hydroxyacyl-[acyl-carrier-protein] dehydratase: fabZ.
Step 24: trans-Tetradec-2-enoyl-[acp] <=> Tetradecanoyl-[acp]. Reaction R04966 or R04967.
Step 25: Tetradecanoyl-[acp] + Malonyl-[acyl-carrier protein] <=> 3-Oxohexadecanoyl-[acp]. Tetradecanoyl-[acp] + Malonyl-[acyl-carrier protein] <=> 3-Oxohexadecanoyl-[acp] + CO2 + Acyl-carrier protein (R04968, EC 2.3.1.179). Catalysed by 3-oxoacyl-[acyl-carrier-protein] synthase II: fabF.
Step 26: 3-Oxohexadecanoyl-[acp] <=> (3R)-3-Hydroxypalmitoyl-[acyl-carrier protein]. (3R)-3-Hydroxypalmitoyl-[acyl-carrier protein] + NADP+ <=> 3-Oxohexadecanoyl-[acp] + NADPH + H+ (R04543, EC 1.1.1.100). Catalysed by 3-oxoacyl-[acyl-carrier protein] reductase: fabG.
Step 27: (3R)-3-Hydroxypalmitoyl-[acyl-carrier protein] <=> trans-Hexadec-2-enoyl-[acp]. (3R)-3-Hydroxypalmitoyl-[acyl-carrier protein] <=> trans-Hexadec-2-enoyl-[acp] + H2O (R04544, EC 4.2.1.59). Catalysed by 3-hydroxyacyl-[acyl-carrier-protein] dehydratase: fabZ.
Step 28: trans-Hexadec-2-enoyl-[acp] <=> Hexadecanoyl-[acp]. Reaction R04969 or R04970.

De novo purine biosynthesis, PRPP + glutamine => IMP (module M00048, complete in this genome)
Step 1: 5-Phospho-alpha-D-ribose 1-diphosphate + L-Glutamine <=> 5-Phosphoribosylamine. 5-Phosphoribosylamine + Diphosphate + L-Glutamate <=> L-Glutamine + 5-Phospho-alpha-D-ribose 1-diphosphate + H2O (R01072, EC 2.4.2.14). Catalysed by amidophosphoribosyltransferase: purF (PGH26_07660).
Step 2: 5-Phosphoribosylamine <=> 5'-Phosphoribosylglycinamide. ATP + 5-Phosphoribosylamine + Glycine <=> ADP + Orthophosphate + 5'-Phosphoribosylglycinamide (R04144, EC 6.3.4.13). Catalysed by phosphoribosylamine---glycine ligase: purD (PGH26_07640).
Step 3: 5'-Phosphoribosylglycinamide <=> 5'-Phosphoribosyl-N-formylglycinamide. 10-Formyltetrahydrofolate + 5'-Phosphoribosylglycinamide <=> Tetrahydrofolate + 5'-Phosphoribosyl-N-formylglycinamide (R04325, EC 2.1.2.2). Catalysed by phosphoribosylglycinamide formyltransferase 1: purN (PGH26_07650).
Step 4: 5'-Phosphoribosyl-N-formylglycinamide <=> 2-(Formamido)-N1-(5'-phosphoribosyl)acetamidine. ATP + 5'-Phosphoribosyl-N-formylglycinamide + L-Glutamine + H2O <=> ADP + Orthophosphate + 2-(Formamido)-N1-(5'-phosphoribosyl)acetamidine + L-Glutamate (R04463, EC 6.3.5.3). Catalysed by phosphoribosylformylglycinamidine synthase subunit PurS: purS (PGH26_07675); phosphoribosylformylglycinamidine synthase subunit PurQ / glutaminase: purQ (PGH26_07670); phosphoribosylformylglycinamidine synthase subunit PurL: purL (PGH26_07665).
Step 5: 2-(Formamido)-N1-(5'-phosphoribosyl)acetamidine <=> Aminoimidazole ribotide. ATP + 2-(Formamido)-N1-(5'-phosphoribosyl)acetamidine <=> ADP + Orthophosphate + Aminoimidazole ribotide (R04208, EC 6.3.3.1). Catalysed by phosphoribosylformylglycinamidine cyclo-ligase: purM (PGH26_07655).
Step 6: Aminoimidazole ribotide <=> 5-Carboxyamino-1-(5-phospho-D-ribosyl)imidazole. ATP + Aminoimidazole ribotide + HCO3- <=> ADP + Orthophosphate + 5-Carboxyamino-1-(5-phospho-D-ribosyl)imidazole (R07404, EC 6.3.4.18). Catalysed by 5-(carboxyamino)imidazole ribonucleotide synthase: purK (PGH26_07685).
Step 7: 5-Carboxyamino-1-(5-phospho-D-ribosyl)imidazole <=> 1-(5-Phospho-D-ribosyl)-5-amino-4-imidazolecarboxylate (R07405, EC 5.4.99.18). Catalysed by 5-(carboxyamino)imidazole ribonucleotide mutase: purE (PGH26_07690).
Step 8: 1-(5-Phospho-D-ribosyl)-5-amino-4-imidazolecarboxylate <=> 1-(5'-Phosphoribosyl)-5-amino-4-(N-succinocarboxamide)-imidazole. ATP + 1-(5-Phospho-D-ribosyl)-5-amino-4-imidazolecarboxylate + L-Aspartate <=> ADP + Orthophosphate + 1-(5'-Phosphoribosyl)-5-amino-4-(N-succinocarboxamide)-imidazole (R04591, EC 6.3.2.6). Catalysed by phosphoribosylaminoimidazole-succinocarboxamide synthase: PGH26_07680.
Step 9: 1-(5'-Phosphoribosyl)-5-amino-4-(N-succinocarboxamide)-imidazole <=> 1-(5'-Phosphoribosyl)-5-amino-4-imidazolecarboxamide. 1-(5'-Phosphoribosyl)-5-amino-4-(N-succinocarboxamide)-imidazole <=> Fumarate + 1-(5'-Phosphoribosyl)-5-amino-4-imidazolecarboxamide (R04559, EC 4.3.2.2). Catalysed by adenylosuccinate lyase: purB (PGH26_12705).
Step 10: 1-(5'-Phosphoribosyl)-5-amino-4-imidazolecarboxamide <=> 1-(5'-Phosphoribosyl)-5-formamido-4-imidazolecarboxamide. 10-Formyltetrahydrofolate + 1-(5'-Phosphoribosyl)-5-amino-4-imidazolecarboxamide <=> Tetrahydrofolate + 1-(5'-Phosphoribosyl)-5-formamido-4-imidazolecarboxamide (R04560, EC 2.1.2.3). Catalysed by phosphoribosylaminoimidazolecarboxamide formyltransferase / IMP cyclohydrolase: purH (PGH26_07645).
Step 11: 1-(5'-Phosphoribosyl)-5-formamido-4-imidazolecarboxamide <=> IMP. IMP + H2O <=> 1-(5'-Phosphoribosyl)-5-formamido-4-imidazolecarboxamide (R01127, EC 3.5.4.10). Catalysed by phosphoribosylaminoimidazolecarboxamide formyltransferase / IMP cyclohydrolase: purH.

Valine/isoleucine biosynthesis, pyruvate => valine / 2-oxobutanoate => isoleucine (module M00019, complete in this genome)
Step 1: Pyruvate <=> (S)-2-Acetolactate. (S)-2-Acetolactate + CO2 <=> 2 Pyruvate (R00226, EC 2.2.1.6). Catalysed by acetolactate synthase I/III small subunit: ilvN (PGH26_03170).
Step 2: (S)-2-Acetolactate <=> 3-Hydroxy-3-methyl-2-oxobutanoic acid (R05071, EC 1.1.1.86). Catalysed by ketol-acid reductoisomerase: ilvC (PGH26_03175).
Step 3: 3-Hydroxy-3-methyl-2-oxobutanoic acid => (R)-2,3-Dihydroxy-3-methylbutanoate. (R)-2,3-Dihydroxy-3-methylbutanoate + NADP+ <=> 3-Hydroxy-3-methyl-2-oxobutanoic acid + NADPH + H+ (R04440, EC 1.1.1.86). Catalysed by ketol-acid reductoisomerase: ilvC.
- Alternative to steps 2-3: (S)-2-Acetolactate => (R)-2,3-Dihydroxy-3-methylbutanoate. (R)-2,3-Dihydroxy-3-methylbutanoate + NADP+ <=> (S)-2-Acetolactate + NADPH + H+ (R04439, EC 1.1.1.86). Catalysed by ketol-acid reductoisomerase: ilvC.
Step 4: (R)-2,3-Dihydroxy-3-methylbutanoate <=> 3-Methyl-2-oxobutanoic acid. (R)-2,3-Dihydroxy-3-methylbutanoate <=> 3-Methyl-2-oxobutanoic acid + H2O (R04441, EC 4.2.1.9). Catalysed by dihydroxy-acid dehydratase: ilvD (PGH26_03160).
Step 5: 3-Methyl-2-oxobutanoic acid <=> L-Valine. Reaction R01214.
Step 6: New starting compound: 2-Oxobutanoate <=> (S)-2-Aceto-2-hydroxybutanoate. Pyruvate + 2-Oxobutanoate <=> (S)-2-Aceto-2-hydroxybutanoate + CO2 (R08648, EC 2.2.1.6). Catalysed by acetolactate synthase I/III small subunit: ilvN.
Step 7: (S)-2-Aceto-2-hydroxybutanoate <=> (R)-3-Hydroxy-3-methyl-2-oxopentanoate (R05069, EC 1.1.1.86). Catalysed by ketol-acid reductoisomerase: ilvC.
Step 8: (R)-3-Hydroxy-3-methyl-2-oxopentanoate => (R)-2,3-Dihydroxy-3-methylpentanoate. (R)-2,3-Dihydroxy-3-methylpentanoate + NADP+ <=> (R)-3-Hydroxy-3-methyl-2-oxopentanoate + NADPH + H+ (R05068, EC 1.1.1.86). Catalysed by ketol-acid reductoisomerase: ilvC.
Step 9: (R)-2,3-Dihydroxy-3-methylpentanoate <=> (S)-3-Methyl-2-oxopentanoic acid. (R)-2,3-Dihydroxy-3-methylpentanoate <=> (S)-3-Methyl-2-oxopentanoic acid + H2O (R05070, EC 4.2.1.9). Catalysed by dihydroxy-acid dehydratase: ilvD.
Step 10: (S)-3-Methyl-2-oxopentanoic acid <=> L-Isoleucine. Reaction R02199.

Glycolysis (Embden-Meyerhof pathway), glucose => pyruvate (module M00001, complete in this genome)
Step 1: alpha-D-Glucose <=> alpha-D-Glucose 6-phosphate. Reaction R01786 or R02189 or R09085.
Step 2: alpha-D-Glucose 6-phosphate <=> D-Fructose 6-phosphate (R13199, EC 5.3.1.9). Catalysed by glucose-6-phosphate isomerase: PGH26_13285.
Step 3: D-Fructose 6-phosphate <=> D-Fructose 1,6-bisphosphate. ATP + D-Fructose 6-phosphate <=> ADP + D-Fructose 1,6-bisphosphate (R00756, EC 2.7.1.11). Catalysed by 6-phosphofructokinase 1: pfkA (PGH26_09735).
Step 4: D-Fructose 1,6-bisphosphate <=> Glycerone phosphate + D-Glyceraldehyde 3-phosphate. Reaction R01068.
Step 5: Glycerone phosphate <=> D-Glyceraldehyde 3-phosphate. D-Glyceraldehyde 3-phosphate <=> Glycerone phosphate (R01015, EC 5.3.1.1). Catalysed by triosephosphate isomerase (TIM): tpiA (PGH26_11285).
Step 6: D-Glyceraldehyde 3-phosphate <=> 3-Phospho-D-glyceroyl phosphate. D-Glyceraldehyde 3-phosphate + Orthophosphate + NAD+ <=> 3-Phospho-D-glyceroyl phosphate + NADH + H+ (R01061, EC 1.2.1.12, 1.2.1.59). Catalysed by glyceraldehyde 3-phosphate dehydrogenase (phosphorylating): gap (PGH26_11295); glyceraldehyde-3-phosphate dehydrogenase (NAD(P)+) (phosphorylating): PGH26_09670. Alternatively: D-Glyceraldehyde 3-phosphate + Orthophosphate + NADP+ <=> 3-Phospho-D-glyceroyl phosphate + NADPH + H+ (R01063, EC 1.2.1.59). Catalysed by glyceraldehyde-3-phosphate dehydrogenase (NAD(P)+) (phosphorylating): PGH26_09670.
Step 7: 3-Phospho-D-glyceroyl phosphate <=> 3-Phospho-D-glycerate. Reaction R01512.
Step 8: 3-Phospho-D-glycerate <=> 2-Phospho-D-glycerate. 2-Phospho-D-glycerate <=> 3-Phospho-D-glycerate (R01518, EC 5.4.2.11, 5.4.2.12). Catalysed by 2,3-bisphosphoglycerate-dependent phosphoglycerate mutase: PGH26_06955; 2,3-bisphosphoglycerate-independent phosphoglycerate mutase: gpmI (PGH26_11280).
Step 9: 2-Phospho-D-glycerate <=> Phosphoenolpyruvate. 2-Phospho-D-glycerate <=> Phosphoenolpyruvate + H2O (R00658, EC 4.2.1.11). Catalysed by enolase 1/2/3: eno (PGH26_11275).
Step 10: Phosphoenolpyruvate <=> Pyruvate. ATP + Pyruvate <=> ADP + Phosphoenolpyruvate (R00200, EC 2.7.1.40). Catalysed by pyruvate kinase: pyk (PGH26_09730).

Citrate cycle, first carbon oxidation, oxaloacetate => 2-oxoglutarate (module M00010, complete in this genome)
Step 1: Oxaloacetate + Acetyl-CoA <=> Citrate. Citrate + CoA <=> Acetyl-CoA + H2O + Oxaloacetate (R00351, EC 2.3.3.5). Catalysed by 2-methylcitrate synthase: citZ (PGH26_09715).
Step 2: Citrate <=> Isocitrate. Citrate <=> cis-Aconitate + H2O (R01325, EC 4.2.1.3). Catalysed by aconitate hydratase A / 2-methylisocitrate dehydratase: acnA (PGH26_07255). Then: Isocitrate <=> cis-Aconitate + H2O (R01900, EC 4.2.1.3). Catalysed by aconitate hydratase A / 2-methylisocitrate dehydratase: acnA. Alternatively: Citrate <=> Isocitrate (R01324, EC 4.2.1.3). Catalysed by aconitate hydratase A / 2-methylisocitrate dehydratase: acnA.
Step 3: Isocitrate <=> 2-Oxoglutarate. Isocitrate + NADP+ <=> Oxalosuccinate + NADPH + H+ (R01899, EC 1.1.1.42). Catalysed by isocitrate dehydrogenase: icd (PGH26_09710). Then: Oxalosuccinate <=> 2-Oxoglutarate + CO2 (R00268, EC 1.1.1.42). Catalysed by isocitrate dehydrogenase: icd. Alternatively: Isocitrate + NADP+ <=> 2-Oxoglutarate + CO2 + NADPH + H+ (R00267, EC 1.1.1.42). Catalysed by isocitrate dehydrogenase: icd.

Gluconeogenesis, oxaloacetate => fructose-6P (module M00003, complete in this genome)
Step 1: Oxaloacetate <=> Phosphoenolpyruvate. ATP + Oxaloacetate <=> ADP + Phosphoenolpyruvate + CO2 (R00341, EC 4.1.1.49). Catalysed by phosphoenolpyruvate carboxykinase (ATP): pckA (PGH26_10680).
Step 2: Phosphoenolpyruvate <=> 2-Phospho-D-glycerate. Reaction R00658 (eno), as in step 9 of module M00001.
Step 3: 2-Phospho-D-glycerate <=> 3-Phospho-D-glycerate. Reaction R01518 (PGH26_06955, gpmI), as in step 8 of module M00001.
Step 4: 3-Phospho-D-glycerate <=> 3-Phospho-D-glyceroyl phosphate. Reaction R01512.
Step 5: 3-Phospho-D-glyceroyl phosphate <=> D-Glyceraldehyde 3-phosphate. Reaction R01061 (gap, PGH26_09670), as in step 6 of module M00001. Alternatively: Reaction R01063 (PGH26_09670), as in step 6 of module M00001.
Step 6: D-Glyceraldehyde 3-phosphate <=> Glycerone phosphate. Reaction R01015 (tpiA), as in step 5 of module M00001.
Step 7: Glycerone phosphate + D-Glyceraldehyde 3-phosphate <=> D-Fructose 1,6-bisphosphate. Reaction R01068.
Step 8: D-Fructose 1,6-bisphosphate <=> D-Fructose 6-phosphate. D-Fructose 1,6-bisphosphate + H2O <=> D-Fructose 6-phosphate + Orthophosphate (R00762, EC 3.1.3.11). Catalysed by fructose-1,6-bisphosphatase II: glpX (PGH26_01635).

UDP-MurNAc biosynthesis, Fru-6P => UDP-MurNAc (module M00995, complete in this genome)
Step 1: D-Fructose 6-phosphate <=> D-Glucosamine 6-phosphate. L-Glutamine + D-Fructose 6-phosphate <=> L-Glutamate + D-Glucosamine 6-phosphate (R00768, EC 2.6.1.16). Catalysed by glutamine---fructose-6-phosphate transaminase (isomerizing): glmS (PGH26_06920).
Step 2: D-Glucosamine 6-phosphate <=> alpha-D-Glucosamine 1-phosphate. alpha-D-Glucosamine 1-phosphate <=> D-Glucosamine 6-phosphate (R02060, EC 5.4.2.10). Catalysed by phosphoglucosamine mutase: glmM (PGH26_14515).
Step 3: alpha-D-Glucosamine 1-phosphate <=> N-Acetyl-alpha-D-glucosamine 1-phosphate. Acetyl-CoA + alpha-D-Glucosamine 1-phosphate <=> CoA + N-Acetyl-alpha-D-glucosamine 1-phosphate (R05332, EC 2.3.1.157). Catalysed by bifunctional UDP-N-acetylglucosamine pyrophosphorylase / glucosamine-1-phosphate N-acetyltransferase: glmU (PGH26_00325).
Step 4: N-Acetyl-alpha-D-glucosamine 1-phosphate <=> UDP-N-acetyl-alpha-D-glucosamine. UTP + N-Acetyl-alpha-D-glucosamine 1-phosphate <=> Diphosphate + UDP-N-acetyl-alpha-D-glucosamine (R00416, EC 2.7.7.23). Catalysed by bifunctional UDP-N-acetylglucosamine pyrophosphorylase / glucosamine-1-phosphate N-acetyltransferase: glmU.
Step 5: UDP-N-acetyl-alpha-D-glucosamine <=> UDP-N-acetyl-3-(1-carboxyvinyl)-D-glucosamine. Reaction R00660.
Step 6: UDP-N-acetyl-3-(1-carboxyvinyl)-D-glucosamine <=> UDP-N-acetylmuramate. UDP-N-acetylmuramate + NAD+ <=> UDP-N-acetyl-3-(1-carboxyvinyl)-D-glucosamine + NADH + H+ (R03191, EC 1.3.1.98). Catalysed by UDP-N-acetylmuramate dehydrogenase: murB (PGH26_14100). Alternatively: UDP-N-acetylmuramate + NADP+ <=> UDP-N-acetyl-3-(1-carboxyvinyl)-D-glucosamine + NADPH + H+ (R03192, EC 1.3.1.98). Catalysed by UDP-N-acetylmuramate dehydrogenase: murB.

Shikimate pathway, phosphoenolpyruvate + erythrose-4P => chorismate (module M00022, complete in this genome)
Step 1: Phosphoenolpyruvate + D-Erythrose 4-phosphate <=> 2-Dehydro-3-deoxy-D-arabino-heptonate 7-phosphate. Reaction R01826.
Step 2: 2-Dehydro-3-deoxy-D-arabino-heptonate 7-phosphate <=> 3-Dehydroquinate. 2-Dehydro-3-deoxy-D-arabino-heptonate 7-phosphate <=> 3-Dehydroquinate + Orthophosphate (R03083, EC 4.2.3.4). Catalysed by 3-dehydroquinate synthase: aroB (PGH26_05680).
Step 3: 3-Dehydroquinate <=> 3-Dehydroshikimate. 3-Dehydroquinate <=> 3-Dehydroshikimate + H2O (R03084, EC 4.2.1.10). Catalysed by 3-dehydroquinate dehydratase II: aroQ (PGH26_06445).
Step 4: 3-Dehydroshikimate <=> Shikimate. Shikimate + NADP+ <=> 3-Dehydroshikimate + NADPH + H+ (R02413, EC 1.1.1.25). Catalysed by shikimate dehydrogenase: aroE (PGH26_06010).
Step 5: Shikimate <=> Shikimate 3-phosphate. Reaction R02412.
Step 6: Shikimate 3-phosphate <=> 5-O-(1-Carboxyvinyl)-3-phosphoshikimate. Phosphoenolpyruvate + Shikimate 3-phosphate <=> Orthophosphate + 5-O-(1-Carboxyvinyl)-3-phosphoshikimate (R03460, EC 2.5.1.19). Catalysed by 3-phosphoshikimate 1-carboxyvinyltransferase: aroA (PGH26_05700).
Step 7: 5-O-(1-Carboxyvinyl)-3-phosphoshikimate <=> Chorismate. 5-O-(1-Carboxyvinyl)-3-phosphoshikimate <=> Chorismate + Orthophosphate (R01714, EC 4.2.3.5). Catalysed by chorismate synthase: aroC (PGH26_05675).

Guanine ribonucleotide biosynthesis, IMP => GDP,GTP (module M00050, complete in this genome)
Step 1: IMP <=> Xanthosine 5'-phosphate. IMP + NAD+ + H2O <=> Xanthosine 5'-phosphate + NADH + H+ (R01130, EC 1.1.1.205). Catalysed by IMP dehydrogenase: guaB (PGH26_00010).
Step 2: Xanthosine 5'-phosphate <=> GMP. ATP + Xanthosine 5'-phosphate + Ammonia <=> AMP + Diphosphate + GMP (R01230, EC 6.3.5.2). Catalysed by GMP synthase (glutamine-hydrolysing): guaA (PGH26_12740). Alternatively: ATP + Xanthosine 5'-phosphate + L-Glutamine + H2O <=> AMP + Diphosphate + GMP + L-Glutamate (R01231, EC 6.3.5.2). Catalysed by GMP synthase (glutamine-hydrolysing): guaA.
Step 3: GMP <=> GDP. ATP + GMP <=> ADP + GDP (R00332, EC 2.7.4.8). Catalysed by guanylate kinase: gmk (PGH26_04645).
Step 4: GDP <=> GTP. ATP + GDP <=> ADP + GTP (R00330, EC 2.7.4.6). Catalysed by nucleoside-diphosphate kinase: ndk (PGH26_05665).

Citrate cycle, second carbon oxidation, 2-oxoglutarate => oxaloacetate (module M00011, complete in this genome)
Step 1: 2-Oxoglutarate + Enzyme N6-(lipoyl)lysine => [Dihydrolipoyllysine-residue succinyltransferase] S-succinyldihydrolipoyllysine. 2-Oxoglutarate + Thiamin diphosphate <=> 3-Carboxy-1-hydroxypropyl-ThPP + CO2 (R00621, EC 1.2.4.2). Catalysed by 2-oxoglutarate dehydrogenase E1 component: PGH26_07915. Then: 3-Carboxy-1-hydroxypropyl-ThPP + Enzyme N6-(lipoyl)lysine <=> [Dihydrolipoyllysine-residue succinyltransferase] S-succinyldihydrolipoyllysine + Thiamin diphosphate (R03316, EC 1.2.4.2). Catalysed by 2-oxoglutarate dehydrogenase E1 component: PGH26_07915. Alternatively: 2-Oxoglutarate + Enzyme N6-(lipoyl)lysine <=> [Dihydrolipoyllysine-residue succinyltransferase] S-succinyldihydrolipoyllysine + CO2 (R01700, EC 1.2.4.2). Catalysed by 2-oxoglutarate dehydrogenase E1 component: PGH26_07915.
Step 2: [Dihydrolipoyllysine-residue succinyltransferase] S-succinyldihydrolipoyllysine => Succinyl-CoA + Enzyme N6-(dihydrolipoyl)lysine. Succinyl-CoA + Enzyme N6-(dihydrolipoyl)lysine <=> CoA + [Dihydrolipoyllysine-residue succinyltransferase] S-succinyldihydrolipoyllysine (R02570, EC 2.3.1.61). Catalysed by 2-oxoglutarate dehydrogenase E2 component (dihydrolipoamide succinyltransferase): odhB (PGH26_07910).
Step 3: Enzyme N6-(dihydrolipoyl)lysine <=> Enzyme N6-(lipoyl)lysine. Enzyme N6-(dihydrolipoyl)lysine + NAD+ <=> Enzyme N6-(lipoyl)lysine + NADH + H+ (R07618, EC 1.8.1.4). Catalysed by dihydrolipoyl dehydrogenase: lpdA (PGH26_04250), lpdA (PGH26_06590).
Step 4: Succinyl-CoA <=> Succinate. ATP + Succinate + CoA <=> ADP + Orthophosphate + Succinyl-CoA (R00405, EC 6.2.1.5). Catalysed by succinyl-CoA synthetase alpha subunit: sucD (PGH26_04845); succinyl-CoA synthetase beta subunit: sucC (PGH26_04840).
Step 5: Succinate <=> Fumarate. Quinone + Succinate <=> Hydroquinone + Fumarate (R02164, EC 1.3.5.1). Catalysed by succinate dehydrogenase flavoprotein subunit: sdhA (PGH26_09390); succinate dehydrogenase iron-sulfur subunit: sdhB (PGH26_09385).
Step 6: Fumarate <=> (S)-Malate. (S)-Malate <=> Fumarate + H2O (R01082, EC 4.2.1.2). Catalysed by fumarate hydratase, class II: fumC (PGH26_14315).
Step 7: (S)-Malate <=> Oxaloacetate. (S)-Malate + NAD+ <=> Oxaloacetate + NADH + H+ (R00342, EC 1.1.1.37). Catalysed by malate dehydrogenase: mdh (PGH26_09705).

Pentose phosphate pathway, non-oxidative phase, fructose-6P => ribose-5P (module M00007, complete in this genome)
Step 1: D-Fructose 6-phosphate + D-Glyceraldehyde 3-phosphate <=> D-Erythrose 4-phosphate + D-Xylulose 5-phosphate (R01067, EC 2.2.1.1). Catalysed by transketolase: tkt (PGH26_05350).
Step 2: D-Erythrose 4-phosphate + D-Fructose 6-phosphate <=> Sedoheptulose 7-phosphate + D-Glyceraldehyde 3-phosphate. Sedoheptulose 7-phosphate + D-Glyceraldehyde 3-phosphate <=> D-Erythrose 4-phosphate + D-Fructose 6-phosphate (R08575, EC 2.2.1.2). Catalysed by transaldolase: fsa (PGH26_01625).
Step 3: Sedoheptulose 7-phosphate + D-Glyceraldehyde 3-phosphate <=> D-Ribose 5-phosphate + D-Xylulose 5-phosphate (R01641, EC 2.2.1.1). Catalysed by transketolase: tkt.
Step 4: D-Xylulose 5-phosphate <=> D-Ribulose 5-phosphate. D-Ribulose 5-phosphate <=> D-Xylulose 5-phosphate (R01529, EC 5.1.3.1). Catalysed by ribulose-phosphate 3-epimerase: rpe (PGH26_04695).
Step 5: D-Ribulose 5-phosphate <=> D-Ribose 5-phosphate. D-Ribose 5-phosphate <=> D-Ribulose 5-phosphate (R01056, EC 5.3.1.6). Catalysed by ribose 5-phosphate isomerase B: rpiB (PGH26_01690).

Lysine biosynthesis, DAP dehydrogenase pathway, aspartate => lysine (module M00526, complete in this genome)
Step 1: L-Aspartate <=> 4-Phospho-L-aspartate. Reaction R00480.
Step 2: 4-Phospho-L-aspartate <=> L-Aspartate 4-semialdehyde. Reaction R02291.
Step 3: L-Aspartate 4-semialdehyde <=> (2S,4S)-4-Hydroxy-2,3,4,5-tetrahydrodipicolinate. L-Aspartate 4-semialdehyde + Pyruvate <=> (2S,4S)-4-Hydroxy-2,3,4,5-tetrahydrodipicolinate + H2O (R10147, EC 4.3.3.7). Catalysed by 4-hydroxy-tetrahydrodipicolinate synthase: dapA (PGH26_05185), dapA (PGH26_08740).
Step 4: (2S,4S)-4-Hydroxy-2,3,4,5-tetrahydrodipicolinate <=> 2,3,4,5-Tetrahydrodipicolinate. 2,3,4,5-Tetrahydrodipicolinate + NAD+ + H2O <=> (2S,4S)-4-Hydroxy-2,3,4,5-tetrahydrodipicolinate + NADH + H+ (R04198, EC 1.17.1.8). Catalysed by 4-hydroxy-tetrahydrodipicolinate reductase: dapB (PGH26_05755). Alternatively: 2,3,4,5-Tetrahydrodipicolinate + NADP+ + H2O <=> (2S,4S)-4-Hydroxy-2,3,4,5-tetrahydrodipicolinate + NADPH + H+ (R04199, EC 1.17.1.8). Catalysed by 4-hydroxy-tetrahydrodipicolinate reductase: dapB.
Step 5: 2,3,4,5-Tetrahydrodipicolinate <=> L-2-Amino-6-oxoheptanedioate. L-2-Amino-6-oxoheptanedioate <=> 2,3,4,5-Tetrahydrodipicolinate + H2O (R04336). Non-enzymatic.
Step 6: L-2-Amino-6-oxoheptanedioate <=> meso-2,6-Diaminoheptanedioate. Reaction R02755.
Step 7: meso-2,6-Diaminoheptanedioate <=> L-Lysine. meso-2,6-Diaminoheptanedioate <=> L-Lysine + CO2 (R00451, EC 4.1.1.20). Catalysed by diaminopimelate decarboxylase: lysA (PGH26_05470).

Coenzyme A biosynthesis, pantothenate => CoA (module M00120, complete in this genome)
Step 1: Pantothenate <=> D-4'-Phosphopantothenate. Reaction R03018.
Step 2: D-4'-Phosphopantothenate <=> (R)-4'-Phosphopantothenoyl-L-cysteine. CTP + D-4'-Phosphopantothenate + L-Cysteine <=> CMP + Diphosphate + (R)-4'-Phosphopantothenoyl-L-cysteine (R04231, EC 6.3.2.5). Catalysed by phosphopantothenoylcysteine decarboxylase / phosphopantothenate---cysteine ligase: coaBC (PGH26_04655).
Step 3: (R)-4'-Phosphopantothenoyl-L-cysteine <=> Pantetheine 4'-phosphate. (R)-4'-Phosphopantothenoyl-L-cysteine <=> Pantetheine 4'-phosphate + CO2 (R03269, EC 4.1.1.36). Catalysed by phosphopantothenoylcysteine decarboxylase / phosphopantothenate---cysteine ligase: coaBC.
Step 4: Pantetheine 4'-phosphate <=> Dephospho-CoA. ATP + Pantetheine 4'-phosphate <=> Diphosphate + Dephospho-CoA (R03035, EC 2.7.7.3). Catalysed by pantetheine-phosphate adenylyltransferase: coaD (PGH26_04410).
